# Microbial metabolism in diverse environments - Sulfitobacter dubius (part 1 of 2)
KEGG pathway sdub01120
Organism: Sulfitobacter dubius (Prokaryotes > Bacteria > Alphaproteobacteria > Sulfitobacter)
Projected from a reference pathway through KEGG orthologs, so not all of it need apply to this organism.
Only part of this genome's gene assignments is listed here.
Class: Pathway map

## Pentose phosphate pathway (Pentose phosphate cycle) (module M00004, complete in this genome)
Step 1: beta-D-Glucose 6-phosphate <=> D-Glucono-1,5-lactone 6-phosphate. beta-D-Glucose 6-phosphate + NADP+ <=> D-Glucono-1,5-lactone 6-phosphate + NADPH + H+ (R02736, EC 1.1.1.363, 1.1.1.49). Catalysed by glucose-6-phosphate 1-dehydrogenase: zwf (R1T39_03715), zwf (R1T39_13370). Alternatively: beta-D-Glucose 6-phosphate + NAD+ <=> D-Glucono-1,5-lactone 6-phosphate + NADH + H+ (R10907, EC 1.1.1.363). Catalysed by glucose-6-phosphate 1-dehydrogenase: zwf.
Step 2: D-Glucono-1,5-lactone 6-phosphate <=> 6-Phospho-D-gluconate. D-Glucono-1,5-lactone 6-phosphate + H2O <=> 6-Phospho-D-gluconate (R02035, EC 3.1.1.31). Catalysed by 6-phosphogluconolactonase: pgl (R1T39_03710).
Step 3: 6-Phospho-D-gluconate <=> D-Ribulose 5-phosphate. 6-Phospho-D-gluconate + NADP+ <=> D-Ribulose 5-phosphate + CO2 + NADPH + H+ (R01528, EC 1.1.1.44). Catalysed by 6-phosphogluconate dehydrogenase: gndA (R1T39_15665). Alternatively: 6-Phospho-D-gluconate + NAD+ <=> D-Ribulose 5-phosphate + CO2 + NADH + H+ (R10221, EC 1.1.1.343). Catalysed by 6-phosphogluconate dehydrogenase: gndA.
Step 4: D-Ribulose 5-phosphate <=> D-Xylulose 5-phosphate (R01529, EC 5.1.3.1). Catalysed by ribulose-phosphate 3-epimerase: rpe (R1T39_13575).
Step 5: From the product of step 3: D-Ribulose 5-phosphate <=> D-Ribose 5-phosphate. D-Ribose 5-phosphate <=> D-Ribulose 5-phosphate (R01056, EC 5.3.1.6). Catalysed by ribose 5-phosphate isomerase A: rpiA (R1T39_06055); ribose 5-phosphate isomerase B: rpiB (R1T39_01995).
Step 6: D-Ribose 5-phosphate + D-Xylulose 5-phosphate <=> Sedoheptulose 7-phosphate + D-Glyceraldehyde 3-phosphate. Sedoheptulose 7-phosphate + D-Glyceraldehyde 3-phosphate <=> D-Ribose 5-phosphate + D-Xylulose 5-phosphate (R01641, EC 2.2.1.1). Catalysed by transketolase: R1T39_04395, R1T39_04400.
Step 7: Sedoheptulose 7-phosphate + D-Glyceraldehyde 3-phosphate <=> D-Erythrose 4-phosphate + D-Fructose 6-phosphate (R08575, EC 2.2.1.2). Catalysed by transaldolase: fsa (R1T39_07400).
Step 8: D-Erythrose 4-phosphate + D-Xylulose 5-phosphate <=> D-Fructose 6-phosphate + D-Glyceraldehyde 3-phosphate. D-Fructose 6-phosphate + D-Glyceraldehyde 3-phosphate <=> D-Erythrose 4-phosphate + D-Xylulose 5-phosphate (R01067, EC 2.2.1.1). Catalysed by transketolase: R1T39_04395, R1T39_04400.
Step 9: D-Fructose 6-phosphate <=> alpha-D-Glucose 6-phosphate. alpha-D-Glucose 6-phosphate <=> D-Fructose 6-phosphate (R13199, EC 5.3.1.9). Catalysed by glucose-6-phosphate isomerase: pgi (R1T39_03705).
Step 10: alpha-D-Glucose 6-phosphate <=> beta-D-Glucose 6-phosphate (R02739, EC 5.3.1.9). Catalysed by glucose-6-phosphate isomerase: pgi.

## Ethylmalonyl pathway (module M00373, complete in this genome)
Step 1: Acetyl-CoA <=> Acetoacetyl-CoA. 2 Acetyl-CoA <=> CoA + Acetoacetyl-CoA (R00238, EC 2.3.1.9). Catalysed by acetyl-CoA C-acetyltransferase: R1T39_08010, R1T39_09310, R1T39_12340.
Step 2: Acetoacetyl-CoA <=> (R)-3-Hydroxybutanoyl-CoA. (R)-3-Hydroxybutanoyl-CoA + NADP+ <=> Acetoacetyl-CoA + NADPH + H+ (R01977, EC 1.1.1.36). Catalysed by acetoacetyl-CoA reductase: phbB (R1T39_08015).
Step 3: (R)-3-Hydroxybutanoyl-CoA <=> Crotonoyl-CoA. Reaction R03027.
Step 4: Crotonoyl-CoA <=> (2S)-Ethylmalonyl-CoA. (2S)-Ethylmalonyl-CoA + NADP+ <=> Crotonoyl-CoA + CO2 + NADPH + H+ (R09291, EC 1.3.1.85). Catalysed by crotonyl-CoA carboxylase/reductase: ccrA (R1T39_14875).
Step 5: (2S)-Ethylmalonyl-CoA <=> (2R)-Ethylmalonyl-CoA (R09979, EC 5.1.99.1). Catalysed by methylmalonyl-CoA/ethylmalonyl-CoA epimerase: mce (R1T39_12760).
Step 6: (2R)-Ethylmalonyl-CoA <=> (2S)-Methylsuccinyl-CoA. Reaction R09292.
Step 7: (2S)-Methylsuccinyl-CoA <=> 2-Methylfumaryl-CoA. Reaction R09293.
Step 8: 2-Methylfumaryl-CoA <=> L-erythro-3-Methylmalyl-CoA. L-erythro-3-Methylmalyl-CoA <=> 2-Methylfumaryl-CoA + H2O (R05076, EC 4.2.1.148). Catalysed by 2-methylfumaryl-CoA hydratase: R1T39_14790.
Step 9: L-erythro-3-Methylmalyl-CoA <=> Propanoyl-CoA + Glyoxylate. Propanoyl-CoA + Glyoxylate <=> L-erythro-3-Methylmalyl-CoA (R00934, EC 4.1.3.24). Catalysed by malyl-CoA/(S)-citramalyl-CoA lyase: R1T39_09450.
Step 10: Glyoxylate <=> L-Malyl-CoA. L-Malyl-CoA <=> Acetyl-CoA + Glyoxylate (R00473, EC 4.1.3.24). Catalysed by malyl-CoA/(S)-citramalyl-CoA lyase: R1T39_09450.
Step 11: L-Malyl-CoA <=> (S)-Malate. Reaction R10612.
Step 12: From the product of step 9: Propanoyl-CoA <=> (S)-Methylmalonyl-CoA. Reaction R01859.
Step 13: (S)-Methylmalonyl-CoA <=> (R)-Methylmalonyl-CoA. (R)-Methylmalonyl-CoA <=> (S)-Methylmalonyl-CoA (R02765, EC 5.1.99.1). Catalysed by methylmalonyl-CoA/ethylmalonyl-CoA epimerase: mce.
Step 14: (R)-Methylmalonyl-CoA <=> Succinyl-CoA (R00833, EC 5.4.99.2). Catalysed by methylmalonyl-CoA mutase: scpA (R1T39_06645).

## Entner-Doudoroff pathway, glucose-6P => glyceraldehyde-3P + pyruvate (module M00008, complete in this genome)
Step 1: beta-D-Glucose 6-phosphate <=> D-Glucono-1,5-lactone 6-phosphate. Reaction R02736 (zwf), as in step 1 of module M00004.
Step 2: D-Glucono-1,5-lactone 6-phosphate <=> 6-Phospho-D-gluconate. Reaction R02035 (pgl), as in step 2 of module M00004.
Step 3: 6-Phospho-D-gluconate <=> 2-Dehydro-3-deoxy-6-phospho-D-gluconate. 6-Phospho-D-gluconate <=> 2-Dehydro-3-deoxy-6-phospho-D-gluconate + H2O (R02036, EC 4.2.1.12). Catalysed by phosphogluconate dehydratase: edd (R1T39_13375).
Step 4: 2-Dehydro-3-deoxy-6-phospho-D-gluconate <=> D-Glyceraldehyde 3-phosphate + Pyruvate (R05605, EC 4.1.2.14). Catalysed by 2-dehydro-3-deoxyphosphogluconate aldolase / (4S)-4-hydroxy-2-oxoglutarate aldolase: eda (R1T39_13380).

## Ectoine degradation, ectoine => aspartate (module M00919, complete in this genome)
Step 1: Ectoine <=> N(alpha)-Acetyl-L-2,4-diaminobutyrate. Ectoine + H2O <=> N(alpha)-Acetyl-L-2,4-diaminobutyrate (R09800, EC 3.5.4.44). Catalysed by ectoine hydrolase: doeA (R1T39_10225).
Step 2: N(alpha)-Acetyl-L-2,4-diaminobutyrate <=> L-2,4-Diaminobutanoate. N(alpha)-Acetyl-L-2,4-diaminobutyrate + H2O <=> L-2,4-Diaminobutanoate + Acetate (R09801, EC 3.5.1.125). Catalysed by N2-acetyl-L-2,4-diaminobutanoate deacetylase: doeB (R1T39_10230).
Step 3: L-2,4-Diaminobutanoate <=> L-Aspartate 4-semialdehyde. L-Glutamate + L-Aspartate 4-semialdehyde <=> 2-Oxoglutarate + L-2,4-Diaminobutanoate (R06977, EC 2.6.1.76). Catalysed by diaminobutyrate-2-oxoglutarate transaminase: ectB (R1T39_10320); L-2,4-diaminobutyrate transaminase: R1T39_10180.
Step 4: L-Aspartate 4-semialdehyde <=> L-Aspartate. L-Aspartate 4-semialdehyde + NAD+ + H2O <=> L-Aspartate + NADH + H+ (R09805, EC 1.2.1.-). Catalysed by aspartate-semialdehyde dehydrogenase: R1T39_10185.

## Ectoine biosynthesis, aspartate => ectoine (module M00033, complete in this genome)
Step 1: L-Aspartate <=> 4-Phospho-L-aspartate. ATP + L-Aspartate <=> ADP + 4-Phospho-L-aspartate (R00480, EC 2.7.2.4). Catalysed by aspartate kinase: R1T39_10330.
Step 2: 4-Phospho-L-aspartate <=> L-Aspartate 4-semialdehyde. Reaction R02291.
Step 3: L-Aspartate 4-semialdehyde <=> L-2,4-Diaminobutanoate. Reaction R06977 (ectB, R1T39_10180), as in step 3 of module M00919.
Step 4: L-2,4-Diaminobutanoate <=> N(gamma)-Acetyldiaminobutyrate. L-2,4-Diaminobutanoate + Acetyl-CoA <=> N(gamma)-Acetyldiaminobutyrate + CoA (R06978, EC 2.3.1.178). Catalysed by L-2,4-diaminobutyric acid acetyltransferase: ectA (R1T39_10315).
Step 5: N(gamma)-Acetyldiaminobutyrate <=> Ectoine. Reaction R06979.

## CAM (Crassulacean acid metabolism), light (module M00169, complete in this genome)
Step 1: (S)-Malate <=> Pyruvate + CO2. (S)-Malate + NADP+ <=> Pyruvate + CO2 + NADPH + H+ (R00216, EC 1.1.1.40). Catalysed by malate dehydrogenase (oxaloacetate-decarboxylating)(NADP+): R1T39_07630, R1T39_10705.
Step 2: Pyruvate <=> Phosphoenolpyruvate. ATP + Pyruvate + Orthophosphate <=> AMP + Phosphoenolpyruvate + Diphosphate (R00206, EC 2.7.9.1). Catalysed by pyruvate, orthophosphate dikinase: R1T39_05920.

## Reductive pentose phosphate cycle (Calvin cycle) (module M00165, partly present)
Step 1: CO2 + D-Ribulose 1,5-bisphosphate <=> 3-Phospho-D-glycerate. Reaction R00024.
Step 2: 3-Phospho-D-glycerate <=> 3-Phospho-D-glyceroyl phosphate. ATP + 3-Phospho-D-glycerate <=> ADP + 3-Phospho-D-glyceroyl phosphate (R01512, EC 2.7.2.3). Catalysed by phosphoglycerate kinase: R1T39_01840.
Step 3: 3-Phospho-D-glyceroyl phosphate <=> D-Glyceraldehyde 3-phosphate. D-Glyceraldehyde 3-phosphate + Orthophosphate + NAD+ <=> 3-Phospho-D-glyceroyl phosphate + NADH + H+ (R01061, EC 1.2.1.12). Catalysed by glyceraldehyde 3-phosphate dehydrogenase (phosphorylating): gap (R1T39_01955), gap (R1T39_01965), gap (R1T39_14665).
Step 4: D-Glyceraldehyde 3-phosphate <=> Glycerone phosphate (R01015, EC 5.3.1.1). Catalysed by triosephosphate isomerase (TIM): tpiA (R1T39_05130).
Step 5: D-Glyceraldehyde 3-phosphate + Glycerone phosphate <=> D-Fructose 1,6-bisphosphate. D-Fructose 1,6-bisphosphate <=> Glycerone phosphate + D-Glyceraldehyde 3-phosphate (R01068, EC 4.1.2.13). Catalysed by fructose-bisphosphate aldolase, class I: R1T39_02900.
Step 6: D-Fructose 1,6-bisphosphate <=> D-Fructose 6-phosphate. D-Fructose 1,6-bisphosphate + H2O <=> D-Fructose 6-phosphate + Orthophosphate (R00762, EC 3.1.3.11). Catalysed by fructose-1,6-bisphosphatase II / sedoheptulose-1,7-bisphosphatase: glpX (R1T39_06085).
Step 7: D-Fructose 6-phosphate + D-Glyceraldehyde 3-phosphate <=> D-Erythrose 4-phosphate + D-Xylulose 5-phosphate. Reaction R01067 (R1T39_04395, R1T39_04400), as in step 8 of module M00004.
Step 8: D-Erythrose 4-phosphate + Glycerone phosphate <=> Sedoheptulose 1,7-bisphosphate. Sedoheptulose 1,7-bisphosphate <=> Glycerone phosphate + D-Erythrose 4-phosphate (R01829, EC 4.1.2.13). Catalysed by fructose-bisphosphate aldolase, class I: R1T39_02900.
Step 9: From the product of step 7: D-Erythrose 4-phosphate + D-Fructose 6-phosphate <=> Sedoheptulose 7-phosphate + D-Glyceraldehyde 3-phosphate. Reaction R08575 (fsa), as in step 7 of module M00004.
Step 10: From the product of step 8: Sedoheptulose 1,7-bisphosphate <=> Sedoheptulose 7-phosphate. Sedoheptulose 1,7-bisphosphate + H2O <=> Sedoheptulose 7-phosphate + Orthophosphate (R01845, EC 3.1.3.11, 3.1.3.37). Catalysed by fructose-1,6-bisphosphatase II / sedoheptulose-1,7-bisphosphatase: glpX.
Step 11: Sedoheptulose 7-phosphate + D-Glyceraldehyde 3-phosphate <=> D-Ribose 5-phosphate + D-Xylulose 5-phosphate. Reaction R01641 (R1T39_04395, R1T39_04400), as in step 6 of module M00004.
Step 12: D-Ribose 5-phosphate <=> D-Ribulose 5-phosphate. Reaction R01056 (rpiA, rpiB), as in step 5 of module M00004.
Step 13: From the product of step 11: D-Xylulose 5-phosphate <=> D-Ribulose 5-phosphate. Reaction R01529 (rpe), as in step 4 of module M00004.
Step 14: D-Ribulose 5-phosphate <=> D-Ribulose 1,5-bisphosphate. Reaction R01523.

## Assimilatory sulfate reduction, sulfate => H2S (module M00176, partly present)
Step 1: Sulfate <=> Adenylyl sulfate. ATP + Sulfate <=> Diphosphate + Adenylyl sulfate (R00529, EC 2.7.7.4). Catalysed by bifunctional enzyme CysN/CysC: cysN (R1T39_18875); sulfate adenylyltransferase subunit 2: cysD (R1T39_18870).
Step 2: Adenylyl sulfate <=> 3'-Phosphoadenylyl sulfate. ATP + Adenylyl sulfate <=> ADP + 3'-Phosphoadenylyl sulfate (R00509, EC 2.7.1.25). Catalysed by bifunctional enzyme CysN/CysC: cysN.
Step 3: 3'-Phosphoadenylyl sulfate <=> Sulfite. Thioredoxin + 3'-Phosphoadenylyl sulfate <=> Thioredoxin disulfide + Sulfite + Adenosine 3',5'-bisphosphate (R02021, EC 1.8.4.8). Catalysed by phosphoadenosine phosphosulfate reductase: R1T39_05155.
Step 4: Sulfite <=> Hydrogen sulfide. Reaction R00858 or R00859.

## Further reactions
  Acetyl-CoA <=> Malonyl-CoA. ATP + Acetyl-CoA + HCO3- <=> ADP + Orthophosphate + Malonyl-CoA (R00742, EC 6.4.1.2). Catalysed by acetyl-CoA carboxylase carboxyl transferase subunit beta: accD (R1T39_09805).
  3-Hydroxypropionyl-CoA <=> Propenoyl-CoA. 3-Hydroxypropionyl-CoA <=> Propenoyl-CoA + H2O (R03045, EC 4.2.1.17). Catalysed by 3-hydroxyacyl-CoA dehydrogenase / enoyl-CoA hydratase / 3-hydroxybutyryl-CoA epimerase: R1T39_07580.
  Propenoyl-CoA <=> Propanoyl-CoA. Propanoyl-CoA + NADP+ <=> Propenoyl-CoA + NADPH + H+ (R00919, EC 1.3.1.-). Catalysed by acrylyl-CoA reductase (NADPH): acuI (R1T39_02960).
  Succinate <=> Fumarate. Quinone + Succinate <=> Hydroquinone + Fumarate (R02164, EC 1.3.5.1). Catalysed by succinate dehydrogenase flavoprotein subunit: sdhA (R1T39_14835); succinate dehydrogenase iron-sulfur subunit: R1T39_14845; succinate dehydrogenase cytochrome b subunit: sdhC (R1T39_14825); succinate dehydrogenase membrane anchor subunit: sdhD (R1T39_14830).
  Fumarate <=> (S)-Malate. (S)-Malate <=> Fumarate + H2O (R01082, EC 4.2.1.2). Catalysed by fumarate hydratase, class II: fumC (R1T39_02915).
  (3S)-Citramalyl-CoA <=> Acetyl-CoA + Pyruvate (R00237, EC 4.1.3.25). Catalysed by malyl-CoA/(S)-citramalyl-CoA lyase: R1T39_09450.
  Crotonoyl-CoA <=> (S)-3-Hydroxybutanoyl-CoA. (S)-3-Hydroxybutanoyl-CoA <=> Crotonoyl-CoA + H2O (R03026, EC 4.2.1.17). Catalysed by 3-hydroxyacyl-CoA dehydrogenase / enoyl-CoA hydratase / 3-hydroxybutyryl-CoA epimerase: R1T39_07580.
  (S)-3-Hydroxybutanoyl-CoA <=> Acetoacetyl-CoA. (S)-3-Hydroxybutanoyl-CoA + NAD+ <=> Acetoacetyl-CoA + NADH + H+ (R01975, EC 1.1.1.35). Catalysed by 3-hydroxyacyl-CoA dehydrogenase / enoyl-CoA hydratase / 3-hydroxybutyryl-CoA epimerase: R1T39_07580.
  Catechol <=> 2-Hydroxymuconate semialdehyde. Catechol + Oxygen <=> 2-Hydroxymuconate semialdehyde (R00816, EC 1.13.11.2). Catalysed by catechol 2,3-dioxygenase: R1T39_12785.
  4-Methylcatechol <=> 2-Hydroxy-5-methyl-cis,cis-muconic semialdehyde. 4-Methylcatechol + Oxygen <=> 2-Hydroxy-5-methyl-cis,cis-muconic semialdehyde (R05295, EC 1.13.11.2). Catalysed by catechol 2,3-dioxygenase: R1T39_12785.
  Oxaloacetate <=> (S)-Malate. (S)-Malate + NAD+ <=> Oxaloacetate + NADH + H+ (R00342, EC 1.1.1.37). Catalysed by malate dehydrogenase: mdh (R1T39_14820).
  Succinate <=> Succinyl-CoA. ATP + Succinate + CoA <=> ADP + Orthophosphate + Succinyl-CoA (R00405, EC 6.2.1.5). Catalysed by succinyl-CoA synthetase alpha subunit: sucD (R1T39_14765); succinyl-CoA synthetase beta subunit: sucC (R1T39_14785).
  Isocitrate <=> cis-Aconitate. Isocitrate <=> cis-Aconitate + H2O (R01900, EC 4.2.1.3). Catalysed by aconitate hydratase A / 2-methylisocitrate dehydratase: acnA (R1T39_00985).
  cis-Aconitate <=> Citrate. Citrate <=> cis-Aconitate + H2O (R01325, EC 4.2.1.3). Catalysed by aconitate hydratase A / 2-methylisocitrate dehydratase: acnA.
  Oxaloacetate + Acetyl-CoA <=> Citrate. Citrate + CoA <=> Acetyl-CoA + H2O + Oxaloacetate (R00351, EC 2.3.3.1). Catalysed by citrate synthase: R1T39_02215.
  2-Oxoglutarate <=> L-Glutamate. L-Glutamate + NADP+ + H2O <=> 2-Oxoglutarate + Ammonia + NADPH + H+ (R00248, EC 1.4.1.13, 1.4.1.3). Catalysed by glutamate dehydrogenase (NAD(P)+): R1T39_00320; glutamate synthase (NADPH) large chain: gltB (R1T39_11455).
  5-Aminopentanoate <=> 5-Oxopentanoate. 5-Aminopentanoate + 2-Oxoglutarate <=> 5-Oxopentanoate + L-Glutamate (R02274, EC 2.6.1.48). Catalysed by 4-aminobutyrate aminotransferase / (S)-3-amino-2-methylpropionate transaminase / 5-aminovalerate transaminase: gabT (R1T39_11080).
  5-Oxopentanoate <=> Glutarate. 5-Oxopentanoate + NAD+ + H2O <=> Glutarate + NADH + H+ (R02401, EC 1.2.1.20). Catalysed by succinate-semialdehyde dehydrogenase / glutarate-semialdehyde dehydrogenase: R1T39_11875.
  Glycine <=> L-Serine. 5,10-Methylenetetrahydrofolate + Glycine + H2O <=> Tetrahydrofolate + L-Serine (R00945, EC 2.1.2.1). Catalysed by glycine hydroxymethyltransferase: glyA (R1T39_07670).
  Hydroxypyruvate <=> D-Glycerate. D-Glycerate + NAD+ <=> Hydroxypyruvate + NADH + H+ (R01388, EC 1.1.1.81). Catalysed by glyoxylate/hydroxypyruvate reductase: R1T39_12885.
  2-Phospho-D-glycerate <=> Phosphoenolpyruvate. 2-Phospho-D-glycerate <=> Phosphoenolpyruvate + H2O (R00658, EC 4.2.1.11). Catalysed by enolase 1/2/3: eno (R1T39_02605).
  Phenylacetic acid <=> Phenylacetyl-CoA. ATP + Phenylacetic acid + CoA <=> AMP + Diphosphate + Phenylacetyl-CoA (R02539, EC 6.2.1.30). Catalysed by phenylacetate-CoA ligase: paaK (R1T39_12095).
  Phenylacetyl-CoA <=> 2-(1,2-Epoxy-1,2-dihydrophenyl)acetyl-CoA. Phenylacetyl-CoA + Oxygen + NADPH + H+ <=> 2-(1,2-Epoxy-1,2-dihydrophenyl)acetyl-CoA + H2O + NADP+ (R09838, EC 1.14.13.149). Catalysed by ring-1,2-phenylacetyl-CoA epoxidase subunit PaaA: paaA (R1T39_11315); ring-1,2-phenylacetyl-CoA epoxidase subunit PaaB: paaB (R1T39_11310); ring-1,2-phenylacetyl-CoA epoxidase subunit PaaC: paaC (R1T39_11305); ring-1,2-phenylacetyl-CoA epoxidase subunit PaaD: paaD (R1T39_11300); ring-1,2-phenylacetyl-CoA epoxidase subunit PaaE: R1T39_11295.
  2-Oxepin-2(3H)-ylideneacetyl-CoA <=> 3-Oxo-5,6-dehydrosuberyl-CoA semialdehyde. 2-Oxepin-2(3H)-ylideneacetyl-CoA + H2O <=> 3-Oxo-5,6-dehydrosuberyl-CoA semialdehyde (R09836, EC 3.3.2.12). Catalysed by oxepin-CoA hydrolase / 3-oxo-5,6-dehydrosuberyl-CoA semialdehyde dehydrogenase: paaZ (R1T39_11290).
  3-Oxo-5,6-dehydrosuberyl-CoA semialdehyde <=> 3-Oxo-5,6-dehydrosuberyl-CoA. 3-Oxo-5,6-dehydrosuberyl-CoA semialdehyde + NADP+ + H2O <=> 3-Oxo-5,6-dehydrosuberyl-CoA + NADPH + H+ (R09820, EC 1.2.1.91). Catalysed by oxepin-CoA hydrolase / 3-oxo-5,6-dehydrosuberyl-CoA semialdehyde dehydrogenase: paaZ.
  5-Carboxy-2-pentenoyl-CoA <=> (3S)-3-Hydroxyadipyl-CoA. 5-Carboxy-2-pentenoyl-CoA + H2O <=> (3S)-3-Hydroxyadipyl-CoA (R06942, EC 4.2.1.17). Catalysed by 3-hydroxyacyl-CoA dehydrogenase / enoyl-CoA hydratase / 3-hydroxybutyryl-CoA epimerase: R1T39_07580.
  (3S)-3-Hydroxyadipyl-CoA <=> 3-Oxoadipyl-CoA. (3S)-3-Hydroxyadipyl-CoA + NAD+ <=> 3-Oxoadipyl-CoA + NADH + H+ (R06941, EC 1.1.1.35). Catalysed by 3-hydroxyacyl-CoA dehydrogenase / enoyl-CoA hydratase / 3-hydroxybutyryl-CoA epimerase: R1T39_07580.
  3-Oxoadipyl-CoA <=> Succinyl-CoA. Succinyl-CoA + Acetyl-CoA <=> CoA + 3-Oxoadipyl-CoA (R00829, EC 2.3.1.174). Catalysed by 3-oxoadipyl-CoA thiolase: pcaF (R1T39_11320).
  Acetate <=> Acetyl-CoA. ATP + Acetate + CoA <=> AMP + Diphosphate + Acetyl-CoA (R00235, EC 6.2.1.1). Catalysed by acetyl-CoA synthetase: acs (R1T39_00690), R1T39_05425.
  Formate + Tetrahydrofolate <=> 10-Formyltetrahydrofolate. Tetrahydrofolate + Formate + ATP <=> ADP + Orthophosphate + 10-Formyltetrahydrofolate (R00943, EC 6.3.4.3). Catalysed by formate--tetrahydrofolate ligase: R1T39_07295.
  10-Formyltetrahydrofolate <=> 5,10-Methenyltetrahydrofolate. 5,10-Methenyltetrahydrofolate + H2O <=> 10-Formyltetrahydrofolate + H+ (R01655, EC 3.5.4.9). Catalysed by methylenetetrahydrofolate dehydrogenase (NADP+) / methenyltetrahydrofolate cyclohydrolase: folD (R1T39_07290).
  5,10-Methenyltetrahydrofolate <=> 5,10-Methylenetetrahydrofolate. 5,10-Methylenetetrahydrofolate + NADP+ <=> 5,10-Methenyltetrahydrofolate + NADPH (R01220, EC 1.5.1.5). Catalysed by methylenetetrahydrofolate dehydrogenase (NADP+) / methenyltetrahydrofolate cyclohydrolase: folD.
  (2R)-3-Sulfolactate <=> 3-Sulfopyruvate. (2R)-3-Sulfolactate + NAD+ <=> 3-Sulfopyruvate + NADH + H+ (R07136, EC 1.1.1.37). Catalysed by malate dehydrogenase: mdh.
  D-Galactonate <=> 2-Dehydro-3-deoxy-D-galactonate. D-Galactonate <=> 2-Dehydro-3-deoxy-D-galactonate + H2O (R03033, EC 4.2.1.6). Catalysed by galactonate dehydratase: R1T39_07470.
  Trimethylamine <=> 2-(Methylthio)ethanesulfonate. Trimethylamine + Coenzyme M <=> 2-(Methylthio)ethanesulfonate + Dimethylamine (R09124, EC 2.1.1.250). Catalysed by trimethylamine---corrinoid protein Co-methyltransferase: R1T39_03975.
  3-Oxopropanoate <=> Acetyl-CoA. 3-Oxopropanoate + CoA + NAD+ <=> Acetyl-CoA + CO2 + NADH + H+ (R00705, EC 1.2.1.18, 1.2.1.27). Catalysed by malonate-semialdehyde dehydrogenase (acetylating) / methylmalonate-semialdehyde dehydrogenase: R1T39_01935.
  3-Oxopropanoate <=> Acetyl-CoA. 3-Oxopropanoate + CoA + NADP+ <=> Acetyl-CoA + CO2 + NADPH + H+ (R00706, EC 1.2.1.18). Catalysed by malonate-semialdehyde dehydrogenase (acetylating) / methylmalonate-semialdehyde dehydrogenase: R1T39_01935.
